Glycerophospholipid metabolism in Salmonella enterica subsp enterica serovar Agona str 27 O 98 (part 2 of 2)
Subsystem of AGORA2 Salmonella enterica subsp enterica serovar Agona str 27 O 98, a genome-scale metabolic model of Salmonella enterica subsp enterica serovar Agona str 27 O 98, version 2.01. It holds 206 reactions and 68 genes.

reaction | equation | compartment | EC | gene rule | PMID
PSDAI17: anteisoheptadecanoyl-phosphatidylserine decarboxylase | H+ + Phosphatidylserine (14-methyl-hexadecanoyl, anteiso-C17) → CO2 + Phosphatidylethanolamine (14-methyl-hexadecanoyl, anteiso-C17) | cytosol | 4.1.1.65 | SA27_RS14545 | -
G3PATI14: isotetradecanoyl-glycerol-3-phosphate O-acyltransferase | Glycerol 3-phosphate + H+ + fa1coa,Iso-C14:0 CoA Isotetradecanoyl-CoA → 1-isotetradecanoyl-sn-glycerol 3-phosphate (12-methyl-tridecanoyl, iso-C14) + CoA | cytosol | 2.3.1.15 | (WP_001272784.1 or SA27_RS12295) or (SA27_RS24805 and SA27_RS15980) | -
ACOAAGPATI14: isotetradecanoyl-1-acylglycerol-3-phosphate O-acyltransferase | 1-isotetradecanoyl-sn-glycerol 3-phosphate (12-methyl-tridecanoyl, iso-C14) + fa1coa,Iso-C14:0 CoA Isotetradecanoyl-CoA → CoA + H+ + 1,2-diisotetradecanoyl-sn-glycerol 3-phosphate (12-methyl-tridecanoyl, iso-C14) | cytosol | 2.3.1.51 | WP_000965730.1 or SA27_RS07665 | -
DASYNI14: isotetradecanoyl-phosphatidate cytidylyltransferase | CTP + H+ + 1,2-diisotetradecanoyl-sn-glycerol 3-phosphate (12-methyl-tridecanoyl, iso-C14) → CDP-1,2-diisotetradecanoylglycerol (12-methyl-tridecanoyl, iso-C14) + Diphosphate | cytosol | 2.7.7.41 | WP_000922422.1 or SA27_RS27135 | -
PGSAI14: isotetradecanoyl-CDPdiacylglycerolsn-glycerol-3-phosphate 3-phosphatidyltransferase | CDP-1,2-diisotetradecanoylglycerol (12-methyl-tridecanoyl, iso-C14) + Glycerol 3-phosphate → CMP + H+ + Phosphatidylglycerophosphate (12-methyltridecanoyl, iso-C14) | cytosol | 2.7.8.5 | WP_001160192.1 or SA27_RS09705 | -
PGPPI14: isotetradecanoyl-Phosphatidylglycerophosphate phosphohydrolase | H2O + Phosphatidylglycerophosphate (12-methyltridecanoyl, iso-C14) → Phosphatidylglycerol (12-methyltridecanoyl, iso-C14) + phosphate | cytosol | 3.1.3.27 | (WP_000154063.1 or SA27_RS23895) or (WP_000948651.1 or SA27_RS14135) | -
PSSAI14: isotetradecanoyl-CDPdiacylglycerol-serine O-phosphatidyltransferase | CDP-1,2-diisotetradecanoylglycerol (12-methyl-tridecanoyl, iso-C14) + L-serine → CMP + H+ + Phosphatidylserine (12-methyl-tridecanoyl, iso-C14) | cytosol | 2.7.8.8 | SA27_RS21730 | -
PSDI14: isotetradecanoyl-phosphatidylserine decarboxylase | H+ + Phosphatidylserine (12-methyl-tridecanoyl, iso-C14) → CO2 + Phosphatidylethanolamine (12-methyl-tridecanoyl, iso-C14) | cytosol | 4.1.1.65 | SA27_RS14545 | -
G3PATI15: isopentadecanoyl-glycerol-3-phosphate O-acyltransferase | Glycerol 3-phosphate + H+ + fa3coa,Iso-C15:0 CoA Isopentadecanoyl-CoA → 1-isopentadecanoyl-sn-glycerol 3-phosphate (13-methyl-tetradecanoyl, iso-C15) + CoA | cytosol | 2.3.1.15 | (SA27_RS12295 or WP_001272784.1) or (SA27_RS15980 and SA27_RS24805) | -
ACOAAGPATI15: isopentadecanoyl-1-acylglycerol-3-phosphate O-acyltransferase | 1-isopentadecanoyl-sn-glycerol 3-phosphate (13-methyl-tetradecanoyl, iso-C15) + fa3coa,Iso-C15:0 CoA Isopentadecanoyl-CoA → CoA + H+ + 1,2-diisopentadecanoyl-sn-glycerol 3-phosphate (13-methyl-tetradecanoyl, iso-C15) | cytosol | 2.3.1.51 | SA27_RS07665 or WP_000965730.1 | -
DASYNI15: isopentadecanoyl-phosphatidate cytidylyltransferase | CTP + H+ + 1,2-diisopentadecanoyl-sn-glycerol 3-phosphate (13-methyl-tetradecanoyl, iso-C15) → CDP-1,2-diisopentadecanoylglycerol (13-methyl-tetradecanoyl, iso-C15) + Diphosphate | cytosol | 2.7.7.41 | SA27_RS27135 or WP_000922422.1 | -
PGSAI15: isopentadecanoyl-CDPdiacylglycerolsn-glycerol-3-phosphate 3-phosphatidyltransferase | CDP-1,2-diisopentadecanoylglycerol (13-methyl-tetradecanoyl, iso-C15) + Glycerol 3-phosphate → CMP + H+ + Phosphatidylglycerophosphate (13-methyltetradecanoyl, iso-C15) | cytosol | 2.7.8.5 | WP_001160192.1 or SA27_RS09705 | -
PGPPI15: isopentadecanoyl-Phosphatidylglycerophosphate phosphohydrolase | H2O + Phosphatidylglycerophosphate (13-methyltetradecanoyl, iso-C15) → Phosphatidylglycerol (13-methyltetradecanoyl, iso-C15) + phosphate | cytosol | 3.1.3.27 | (SA27_RS23895 or WP_000154063.1) or (SA27_RS14135 or WP_000948651.1) | -
PSSAI15: isopentadecanoyl-CDPdiacylglycerol-serine O-phosphatidyltransferase | CDP-1,2-diisopentadecanoylglycerol (13-methyl-tetradecanoyl, iso-C15) + L-serine → CMP + H+ + Phosphatidylserine (13-methyl-tetradecanoyl, iso-C15) | cytosol | 2.7.8.8 | SA27_RS21730 | -
PSDI15: isopentadecanoyl-phosphatidylserine decarboxylase | H+ + Phosphatidylserine (13-methyl-tetradecanoyl, iso-C15) → CO2 + Phosphatidylethanolamine (13-methyl-tetradecanoyl, iso-C15) | cytosol | 4.1.1.65 | SA27_RS14545 | -
G3PATI16: isohexadecanoyl-glycerol-3-phosphate O-acyltransferase | Glycerol 3-phosphate + H+ + fa6coa,Iso-C16:0 CoA Isohexadecanoyl-CoA → 1-isohexadecanoyl-sn-glycerol 3-phosphate (14-methyl-pentadecanoyl, iso-C16) + CoA | cytosol | 2.3.1.15 | (SA27_RS12295 or WP_001272784.1) or (SA27_RS24805 and SA27_RS15980) | -
ACOAAGPATI16: isohexadecanoyl-1-acylglycerol-3-phosphate O-acyltransferase | 1-isohexadecanoyl-sn-glycerol 3-phosphate (14-methyl-pentadecanoyl, iso-C16) + fa6coa,Iso-C16:0 CoA Isohexadecanoyl-CoA → CoA + H+ + 1,2-diisohexadecanoyl-sn-glycerol 3-phosphate (14-methyl-pentadecanoyl, iso-C16) | cytosol | 2.3.1.51 | SA27_RS07665 or WP_000965730.1 | -
DASYNI16: isohexadecanoyl-phosphatidate cytidylyltransferase | CTP + H+ + 1,2-diisohexadecanoyl-sn-glycerol 3-phosphate (14-methyl-pentadecanoyl, iso-C16) → CDP-1,2-diisohexadecanoylglycerol (14-methyl-pentadecanoyl, iso-C16) + Diphosphate | cytosol | 2.7.7.41 | SA27_RS27135 or WP_000922422.1 | -
PGSAI16: isohexadecanoyl-CDPdiacylglycerolsn-glycerol-3-phosphate 3-phosphatidyltransferase | CDP-1,2-diisohexadecanoylglycerol (14-methyl-pentadecanoyl, iso-C16) + Glycerol 3-phosphate → CMP + H+ + Phosphatidylglycerophosphate (14-methylpentadecanoyl, iso-C16) | cytosol | 2.7.8.5 | WP_001160192.1 or SA27_RS09705 | -
PGPPI16: isohexadecanoyl-Phosphatidylglycerophosphate phosphohydrolase | H2O + Phosphatidylglycerophosphate (14-methylpentadecanoyl, iso-C16) → Phosphatidylglycerol (14-methylpentadecanoyl, iso-C16) + phosphate | cytosol | 3.1.3.27 | (SA27_RS23895 or WP_000154063.1) or (WP_000948651.1 or SA27_RS14135) | -
PSSAI16: isohexadecanoyl-CDPdiacylglycerol-serine O-phosphatidyltransferase | CDP-1,2-diisohexadecanoylglycerol (14-methyl-pentadecanoyl, iso-C16) + L-serine → CMP + H+ + Phosphatidylserine (14-methyl-pentadecanoyl, iso-C16) | cytosol | 2.7.8.8 | SA27_RS21730 | -
PSDI16: isohexadecanoyl-phosphatidylserine decarboxylase | H+ + Phosphatidylserine (14-methyl-pentadecanoyl, iso-C16) → CO2 + Phosphatidylethanolamine (14-methyl-pentadecanoyl, iso-C16) | cytosol | 4.1.1.65 | SA27_RS14545 | -
G3PATI17: isoheptadecanoyl-glycerol-3-phosphate O-acyltransferase | Glycerol 3-phosphate + fa11coa, Iso-C17:0 CoA Isoheptadecanoyl-CoA → 1-isoheptadecanoyl-sn-glycerol 3-phosphate (15-methyl-hexadecanoyl, iso-C17) + CoA | cytosol | 2.3.1.15 | (WP_001272784.1 or SA27_RS12295) or (SA27_RS24805 and SA27_RS15980) | -
ACOAAGPATI17: isoheptadecanoyl-1-acylglycerol-3-phosphate O-acyltransferase | 1-isoheptadecanoyl-sn-glycerol 3-phosphate (15-methyl-hexadecanoyl, iso-C17) + fa11coa, Iso-C17:0 CoA Isoheptadecanoyl-CoA → CoA + 1,2-diisoheptadecanoyl-sn-glycerol 3-phosphate (15-methyl-hexadecanoyl, iso-C17) | cytosol | 2.3.1.51 | SA27_RS07665 or WP_000965730.1 | -
DASYNI17: isoheptadecanoyl-phosphatidate cytidylyltransferase | CTP + H+ + 1,2-diisoheptadecanoyl-sn-glycerol 3-phosphate (15-methyl-hexadecanoyl, iso-C17) → CDP-1,2-diisoheptadecanoylglycerol (15-methyl-hexadecanoyl, iso-C17) + Diphosphate | cytosol | 2.7.7.41 | SA27_RS27135 or WP_000922422.1 | -
PGSAI17: isoheptadecanoyl-CDPdiacylglycerolsn-glycerol-3-phosphate 3-phosphatidyltransferase | CDP-1,2-diisoheptadecanoylglycerol (15-methyl-hexadecanoyl, iso-C17) + Glycerol 3-phosphate → CMP + H+ + Phosphatidylglycerophosphate (15-methyl-hexadecanoyl, iso-C17) | cytosol | 2.7.8.5 | SA27_RS09705 or WP_001160192.1 | -
PGPPI17: isoheptadecanoyl-Phosphatidylglycerophosphate phosphohydrolase | H2O + Phosphatidylglycerophosphate (15-methyl-hexadecanoyl, iso-C17) → Phosphatidylglycerol (15-methyl-hexadecanoyl, iso-C17) + phosphate | cytosol | 3.1.3.27 | (SA27_RS23895 or WP_000154063.1) or (SA27_RS14135 or WP_000948651.1) | -
PSSAI17: isoheptadecanoyl-CDPdiacylglycerol-serine O-phosphatidyltransferase | CDP-1,2-diisoheptadecanoylglycerol (15-methyl-hexadecanoyl, iso-C17) + L-serine → CMP + H+ + Phosphatidylserine (15-methyl-hexadecanoyl, iso-C17) | cytosol | 2.7.8.8 | SA27_RS21730 | -
PSDI17: isoheptadecanoyl-phosphatidylserine decarboxylase | H+ + Phosphatidylserine (15-methyl-hexadecanoyl, iso-C17) → CO2 + Phosphatidylethanolamine (15-methyl-hexadecanoyl, iso-C17) | cytosol | 4.1.1.65 | SA27_RS14545 | -
G3PD1: Glycerol-3-Phosphate Dehydrogenase (NAD) | Glycerol 3-phosphate + NAD+ ⇌ Dihydroxyacetone phosphate + H+ + NADH | cytosol | 1.1.1.94 | SA27_RS20445 or SA27_RS20445 | -
ALKP: Alkaline Phosphatase | Dihydroxyacetone phosphate + H2O → glycerone + phosphate | cytosol | 3.1.3.1 | WP_000985574.1 or WP_000217910.1 | -
GPOAT: Acyl-CoA:glycerone-phosphate O-acyltransferase | Acyl coenzyme A + Dihydroxyacetone phosphate ⇌ 1-acylglycerone 3-phosphate(2-) + CoA + H+ | cytosol | - | WP_001122767.1 or SA27_RS12565 | -
G3PD2: glycerol-3-phosphate dehydrogenase (NADP) | Glycerol 3-phosphate + NADP+ → Dihydroxyacetone phosphate + H+ + NADPH | cytosol | 1.1.1.94 | SA27_RS20445 or SA27_RS20445 | -
G3PD5: glycerol-3-phosphate dehydrogenase (ubiquinone-8) | Glycerol 3-phosphate + Ubiquinone-8 → Dihydroxyacetone phosphate + Ubiquinol-8 | cytosol | 1.1.99.5 | WP_000448178.1 | -
G3PD6: glycerol-3-phosphate dehydrogenase (menaquinone-8) | Glycerol 3-phosphate + Menaquinone 8 → Dihydroxyacetone phosphate + Menaquinol 8 | cytosol | 1.1.99.5 | SA27_RS10540 or (SA27_RS18555 and (WP_000667161.1 or SA27_RS18550)) | -
G3PD7: glycerol-3-phosphate dehydrogenase (demethylmenaquinone-8) | 2-Demethylmenaquinone 8 + Glycerol 3-phosphate → 2-Demethylmenaquinol 8 + Dihydroxyacetone phosphate | cytosol | 1.1.99.5 | SA27_RS10540 or ((WP_000667161.1 or SA27_RS18550) and SA27_RS18555) | -
G3PD8i: glycerol 3 phosphate dehydrogenase FAD irreversible | FAD + Glycerol 3-phosphate → Dihydroxyacetone phosphate + FADH2 | cytosol | - | (SA27_RS18550 or WP_000667161.1) or SA27_RS10540 or SA27_RS18555 or WP_000448178.1 | -
PSSA140: Phosphatidylserine syntase (n-C14:0) | CDP-1,2-ditetradecanoylglycerol + L-serine → CMP + H+ + phosphatidylserine (ditetradecanoyl, n-C14:0) | cytosol | 2.7.8.8 | SA27_RS21730 | -
PSD140: Phosphatidylserine decarboxylase (n-C14:0) | H+ + phosphatidylserine (ditetradecanoyl, n-C14:0) → CO2 + phosphatidylethanolamine (ditetradecanoyl, n-C14:0) | cytosol | 4.1.1.65 | SA27_RS14545 | -
ALAAH: N-Acyl-L-amino-acid amidohydrolase | N-Acyl-L-amino acid + H2O ⇌ R total + H+ + L-2-Amino acid | cytosol | - | WP_001277822.1 | -
CDPCCPT: CDP-choline:1-alkyl-2-acetylglycerol cholinephosphotransferase | 1-Alkyl-2-acetyl-sn-glycerol + CDPcholine ⇌ 2-Acetyl-1-alkyl-sn-glycero-3-phosphocholine + CMP + H+ | cytosol | - | WP_000052221.1 | -
CHCOAL: 6-carboxyhexanoate-CoA ligase | ATP + CoA + Pimelate → AMP + Pimeloyl-CoA + Diphosphate | cytosol | 6.2.1.14 | - | -
DAGK120: diacylglycerol kinase (n-C12:0) | 1,2-Diacyl-sn-glycerol (didodecanoyl, n-C12:0) + ATP → ADP + H+ + 1,2-didodecanoyl-sn-glycerol 3-phosphate | cytosol | 2.7.1.107 | WP_000002900.1 or SA27_RS12290 | -
DAGK140: diacylglycerol kinase (n-C14:0) | 1,2-Diacyl-sn-glycerol (ditetradecanoyl, n-C14:0) + ATP → ADP + H+ + 1,2-ditetradecanoyl-sn-glycerol 3-phosphate | cytosol | 2.7.1.107 | WP_000002900.1 or SA27_RS12290 | -
DAGK141: diacylglycerol kinase (n-C14:1) | 1,2-Diacyl-sn-glycerol (ditetradec-7-enoyl, n-C14:1) + ATP → ADP + H+ + 1,2-ditetradec-7-enoyl-sn-glycerol 3-phosphate | cytosol | 2.7.1.107 | SA27_RS12290 or WP_000002900.1 | -
DAGK160: diacylglycerol kinase (n-C16:0) | 1,2-Diacyl-sn-glycerol (dihexadecanoyl, n-C16:0) + ATP → ADP + H+ + 1,2-dihexadecanoyl-sn-glycerol 3-phosphate | cytosol | 2.7.1.107 | SA27_RS12290 or WP_000002900.1 | -
DAGK161: diacylglycerol kinase (n-C16:1) | 1,2-Diacyl-sn-glycerol (dihexadec-9-enoyl, n-C16:1) + ATP → ADP + H+ + 1,2-dihexadec-9-enoyl-sn-glycerol 3-phosphate | cytosol | 2.7.1.107 | SA27_RS12290 or WP_000002900.1 | -
DAGK180: diacylglycerol kinase (n-C18:0) | 1,2-Diacyl-sn-glycerol (dioctadecanoyl, n-C18:0) + ATP → ADP + H+ + 1,2-dioctadecanoyl-sn-glycerol 3-phosphate | cytosol | 2.7.1.107 | WP_000002900.1 or SA27_RS12290 | -
DAGK181: diacylglycerol kinase (n-C18:1) | 1,2-Diacyl-sn-glycerol (dioctadec-11-enoyl, n-C18:1) + ATP → ADP + H+ + 1,2-dioctadec-11-enoyl-sn-glycerol 3-phosphate | cytosol | 2.7.1.107 | SA27_RS12290 or WP_000002900.1 | -
EPCTX: Ethanolamine-Phosphate Cytidylyltransferase | (2-Aminoethyl)phosphonate + CTP + H+ → CMP-2-aminoethylphosphonate + Diphosphate | cytosol | 2.7.7.14 | SA27_RS09895 | -
GPDDA1: Glycerophosphodiester Phosphodiesterase (Glycerophosphocholine) | sn-Glycero-3-phosphocholine + H2O → Choline + Glycerol 3-phosphate + H+ | cytosol | 3.1.4.2, 3.1.4.46 | (WP_000858952.1 or SA27_RS10670 or WP_000073548.1) or SA27_RS18565 | -
CHOLDH: Choline dehydrogenase (NADP) | Choline + NADP+ ⇌ betaine aldehyde + H+ + NADPH | cytosol | - | WP_000152567.1 or SA27_RS25910 or WP_000864936.1 or SA27_RS20270 or SA27_RS14325 | -
HMR_0634: Phosphatidylcholine:Sterol O-Acyltransferase | cholesterol + Phosphatidylcholine → lysophosphatidylcholine + cholesterol ester | cytosol | 2.3.1.43 | SA27_RS26115 or WP_000118931.1 | -
LPCHOL23AM: Lysolecithin 2,3-acylmutase | 2-Acyl-Sn-Glycero-3-Phosphocholine ⇌ lysophosphatidylcholine | cytosol | - | SA27_RS11305 or WP_000071169.1 | -
IAHDGK: anteisoheptadecanoyl-Diacylglycerol kinase | 1,2-Dianteisoheptadecanoyl-sn-glycerol + ATP → ADP + H+ + 1,2-dianteisoheptadecanoyl-sn-glycerol 3-phosphate (14-methyl-hexadecanoyl, anteiso-C17) | cytosol | 2.7.1.107 | WP_000002900.1 or SA27_RS12290 | -
IAPDGK: anteisopentadecanoyl-Diacylglycerol kinase | 1,2-Dianteisopentadecanoyl-sn-glycerol + ATP → ADP + H+ + 1,2-dianteisopentadecanoyl-sn-glycerol 3-phosphate (12-methyl-tetradecanoyl, anteiso-C15) | cytosol | 2.7.1.107 | WP_000002900.1 or SA27_RS12290 | -
IHDGK: isoheptadecanoyl-Diacylglycerol kinase | 1,2-Diisoheptadecanoyl-sn-glycerol + ATP → ADP + H+ + 1,2-diisoheptadecanoyl-sn-glycerol 3-phosphate (15-methyl-hexadecanoyl, iso-C17) | cytosol | 2.7.1.107 | WP_000002900.1 or SA27_RS12290 | -
IHXDGK: isohexadecanoyl-Diacylglycerol kinase | 1,2-Diisohexadecanoyl-sn-glycerol + ATP → ADP + H+ + 1,2-diisohexadecanoyl-sn-glycerol 3-phosphate (14-methyl-pentadecanoyl, iso-C16) | cytosol | 2.7.1.107 | WP_000002900.1 or SA27_RS12290 | -
IPDGK: isopentadecanoyl-Diacylglycerol kinase | 1,2-Diisopentadecanoyl-sn-glycerol + ATP → ADP + H+ + 1,2-diisopentadecanoyl-sn-glycerol 3-phosphate (13-methyl-tetradecanoyl, iso-C15) | cytosol | 2.7.1.107 | SA27_RS12290 or WP_000002900.1 | -
ITDGK: isotetradecanoyl-Diacylglycerol kinase | 1,2-Diisotetradecanoyl-sn-glycerol + ATP → ADP + H+ + 1,2-diisotetradecanoyl-sn-glycerol 3-phosphate (12-methyl-tridecanoyl, iso-C14) | cytosol | 2.7.1.107 | WP_000002900.1 or SA27_RS12290 | -
LPLIPAL1E120: Lysophospholipase L1 (2-acylglycerophosphoethanolamine, n-C12:0) | 1-Acyl-sn-glycero-3-phosphoethanolamine (n-C12:0) + H2O → laurate + sn-Glycero-3-phosphoethanolamine + H+ | cytosol | 3.1.1.5 | WP_000487685.1 or SA27_RS22940 | -
GPDDA2: Glycerophosphodiester phosphodiesterase (Glycerophosphoethanolamine) | sn-Glycero-3-phosphoethanolamine + H2O → Ethanolamine + Glycerol 3-phosphate + H+ | cytosol | 3.1.4.46 | (SA27_RS10670 or WP_000858952.1 or WP_000073548.1) or SA27_RS18565 | -
LPLIPAL1E140: Lysophospholipase L1 (2-acylglycerophosphoethanolamine, n-C14:0) | 1-Acyl-sn-glycero-3-phosphoethanolamine (n-C14:0) + H2O → sn-Glycero-3-phosphoethanolamine + H+ + tetradecanoate (n-C14:0) | cytosol | 3.1.1.5 | WP_000487685.1 or SA27_RS22940 | -
LPLIPAL1E141: Lysophospholipase L1 (2-acylglycerophosphoethanolamine, n-C14:1) | 1-Acyl-sn-glycero-3-phosphoethanolamine (n-C14:1) + H2O → sn-Glycero-3-phosphoethanolamine + H+ + tetradecenoate (n-C14:1) | cytosol | 3.1.1.5 | SA27_RS22940 or WP_000487685.1 | -
LPLIPAL1E160: Lysophospholipase L1 (2-acylglycerophosphoethanolamine, n-C16:0) | 1-Acyl-sn-glycero-3-phosphoethanolamine (n-C16:0) + H2O → sn-Glycero-3-phosphoethanolamine + H+ + Hexadecanoate (n-C16:0) | cytosol | 3.1.1.5 | SA27_RS22940 or WP_000487685.1 | -
LPLIPAL1E161: Lysophospholipase L1 (2-acylglycerophosphoethanolamine, n-C16:1) | 1-Acyl-sn-glycero-3-phosphoethanolamine (n-C16:1) + H2O → sn-Glycero-3-phosphoethanolamine + H+ + Hexadecenoate (n-C16:1) | cytosol | 3.1.1.5 | WP_000487685.1 or SA27_RS22940 | -
LPLIPAL1E180: Lysophospholipase L1 (2-acylglycerophosphoethanolamine, n-C18:0) | 1-Acyl-sn-glycero-3-phosphoethanolamine (n-C18:0) + H2O → sn-Glycero-3-phosphoethanolamine + H+ + octadecanoate (n-C18:0) | cytosol | 3.1.1.5 | WP_000487685.1 or SA27_RS22940 | -
LPLIPAL1E181: Lysophospholipase L1 (2-acylglycerophosphoethanolamine, n-C18:1) | 1-Acyl-sn-glycero-3-phosphoethanolamine (n-C18:1) + H2O → sn-Glycero-3-phosphoethanolamine + H+ + octadecenoate (n-C18:1) | cytosol | 3.1.1.5 | WP_000487685.1 or SA27_RS22940 | -
LPLIPAL1G120: Lysophospholipase L1 (2-acylglycerophosphoglycerol, n-C12:0) | 1-Acyl-sn-glycero-3-phosphoglycerol (n-C12:0) + H2O → laurate + Glycerophosphoglycerol + H+ | cytosol | 3.1.1.5 | WP_000487685.1 or SA27_RS22940 | -
GPDDA4: Glycerophosphodiester phosphodiesterase (Glycerophosphoglycerol) | Glycerophosphoglycerol + H2O → Glycerol 3-phosphate + Glycerol + H+ | cytosol | 3.1.4.46 | (WP_000073548.1 or WP_000858952.1 or SA27_RS10670) or SA27_RS18565 | -
LPLIPAL1G140: Lysophospholipase L1 (2-acylglycerophosphoglycerol, n-C14:0) | 1-Acyl-sn-glycero-3-phosphoglycerol (n-C14:0) + H2O → Glycerophosphoglycerol + H+ + tetradecanoate (n-C14:0) | cytosol | 3.1.1.5 | SA27_RS22940 or WP_000487685.1 | -
LPLIPAL1G141: Lysophospholipase L1 (2-acylglycerophosphoglycerol, n-C14:1) | 1-Acyl-sn-glycero-3-phosphoglycerol (n-C14:1) + H2O → Glycerophosphoglycerol + H+ + tetradecenoate (n-C14:1) | cytosol | 3.1.1.5 | WP_000487685.1 or SA27_RS22940 | -
LPLIPAL1G160: Lysophospholipase L1 (2-acylglycerophosphoglycerol, n-C16:0) | 1-Acyl-sn-glycero-3-phosphoglycerol (n-C16:0) + H2O → Glycerophosphoglycerol + H+ + Hexadecanoate (n-C16:0) | cytosol | 3.1.1.5 | SA27_RS22940 or WP_000487685.1 | -
LPLIPAL1G161: Lysophospholipase L1 (2-acylglycerophosphoglycerol, n-C16:1) | 1-Acyl-sn-glycero-3-phosphoglycerol (n-C16:1) + H2O → Glycerophosphoglycerol + H+ + Hexadecenoate (n-C16:1) | cytosol | 3.1.1.5 | WP_000487685.1 or SA27_RS22940 | -
LPLIPAL1G180: Lysophospholipase L1 (2-acylglycerophosphoglycerol, n-C18:0) | 1-Acyl-sn-glycero-3-phosphoglycerol (n-C18:0) + H2O → Glycerophosphoglycerol + H+ + octadecanoate (n-C18:0) | cytosol | 3.1.1.5 | SA27_RS22940 or WP_000487685.1 | -
LPLIPAL1G181: Lysophospholipase L1 (2-acylglycerophosphoglycerol, n-C18:1) | 1-Acyl-sn-glycero-3-phosphoglycerol (n-C18:1) + H2O → Glycerophosphoglycerol + H+ + octadecenoate (n-C18:1) | cytosol | 3.1.1.5 | WP_000487685.1 or SA27_RS22940 | -
LPLIPAL2A120: Lysophospholipase L2 (2-acylglycerophosphotidate, n-C12:0) | 2-dodecanoyl-sn-glycerol 3-phosphate + H2O → laurate + Glycerol 3-phosphate + 2 H+ | cytosol | 3.1.1.5 | SA27_RS22940 or WP_000487685.1 | -
LPLIPAL2A140: Lysophospholipase L2 (2-acylglycerophosphotidate, n-C14:0) | 2-tetradecanoyl-sn-glycerol 3-phosphate + H2O → Glycerol 3-phosphate + 2 H+ + tetradecanoate (n-C14:0) | cytosol | 3.1.1.5 | WP_000487685.1 or SA27_RS22940 | -
LPLIPAL2A141: Lysophospholipase L2 (2-acylglycerophosphotidate, n-C14:1) | 2-tetradec-7-enoyl-sn-glycerol 3-phosphate + H2O → Glycerol 3-phosphate + 2 H+ + tetradecenoate (n-C14:1) | cytosol | 3.1.1.5 | WP_000487685.1 or SA27_RS22940 | -
LPLIPAL2A160: Lysophospholipase L2 (2-acylglycerophosphotidate, n-C16:0) | 2-hexadecanoyl-sn-glycerol 3-phosphate + H2O → Glycerol 3-phosphate + 2 H+ + Hexadecanoate (n-C16:0) | cytosol | 3.1.1.5 | WP_000487685.1 or SA27_RS22940 | -
LPLIPAL2A161: Lysophospholipase L2 (2-acylglycerophosphotidate, n-C16:1) | 2-hexadec-9-enoyl-sn-glycerol 3-phosphate + H2O → Glycerol 3-phosphate + 2 H+ + Hexadecenoate (n-C16:1) | cytosol | 3.1.1.5 | SA27_RS22940 or WP_000487685.1 | -
LPLIPAL2A180: Lysophospholipase L2 (2-acylglycerophosphotidate, n-C18:0) | 2-octadecanoyl-sn-glycerol 3-phosphate + H2O → Glycerol 3-phosphate + 2 H+ + octadecanoate (n-C18:0) | cytosol | 3.1.1.5 | SA27_RS22940 or WP_000487685.1 | -
LPLIPAL2A181: Lysophospholipase L2 (2-acylglycerophosphotidate, n-C18:1) | 2-octadec-11-enoyl-sn-glycerol 3-phosphate + H2O → Glycerol 3-phosphate + 2 H+ + octadecenoate (n-C18:1) | cytosol | 3.1.1.5 | WP_000487685.1 or SA27_RS22940 | -
LPLIPAL2E120: Lysophospholipase L2 (2-acylglycerophosphoethanolamine, n-C12:0) | 2-Acyl-sn-glycero-3-phosphoethanolamine (n-C12:0) + H2O → laurate + sn-Glycero-3-phosphoethanolamine + H+ | cytosol | 3.1.1.5 | WP_000487685.1 or SA27_RS22940 | -
LPLIPAL2E140: Lysophospholipase L2 (2-acylglycerophosphoethanolamine, n-C14:0) | 2-Acyl-sn-glycero-3-phosphoethanolamine (n-C14:0) + H2O → sn-Glycero-3-phosphoethanolamine + H+ + tetradecanoate (n-C14:0) | cytosol | 3.1.1.5 | WP_000487685.1 or SA27_RS22940 | -
LPLIPAL2E141: Lysophospholipase L2 (2-acylglycerophosphoethanolamine, n-C14:1) | 2-Acyl-sn-glycero-3-phosphoethanolamine (n-C14:1) + H2O → sn-Glycero-3-phosphoethanolamine + H+ + tetradecenoate (n-C14:1) | cytosol | 3.1.1.5 | WP_000487685.1 or SA27_RS22940 | -
LPLIPAL2E160: Lysophospholipase L2 (2-acylglycerophosphoethanolamine, n-C16:0) | 2-Acyl-sn-glycero-3-phosphoethanolamine (n-C16:0) + H2O → sn-Glycero-3-phosphoethanolamine + H+ + Hexadecanoate (n-C16:0) | cytosol | 3.1.1.5 | SA27_RS22940 or WP_000487685.1 | -
LPLIPAL2E161: Lysophospholipase L2 (2-acylglycerophosphoethanolamine, n-C16:1) | 2-Acyl-sn-glycero-3-phosphoethanolamine (n-C16:1) + H2O → sn-Glycero-3-phosphoethanolamine + H+ + Hexadecenoate (n-C16:1) | cytosol | 3.1.1.5 | SA27_RS22940 or WP_000487685.1 | -
LPLIPAL2E180: Lysophospholipase L2 (2-acylglycerophosphoethanolamine, n-C18:0) | 2-Acyl-sn-glycero-3-phosphoethanolamine (n-C18:0) + H2O → sn-Glycero-3-phosphoethanolamine + H+ + octadecanoate (n-C18:0) | cytosol | 3.1.1.5 | SA27_RS22940 or WP_000487685.1 | -
LPLIPAL2E181: Lysophospholipase L2 (2-acylglycerophosphoethanolamine, n-C18:1) | 2-Acyl-sn-glycero-3-phosphoethanolamine (n-C18:1) + H2O → sn-Glycero-3-phosphoethanolamine + H+ + octadecenoate (n-C18:1) | cytosol | 3.1.1.5 | WP_000487685.1 or SA27_RS22940 | -
LPLIPAL2G120: Lysophospholipase L2 (2-acylglycerophosphoglycerol, n-C12:0) | 2-Acyl-sn-glycero-3-phosphoglycerol (n-C12:0) + H2O → laurate + Glycerophosphoglycerol + H+ | cytosol | 3.1.1.5 | WP_000487685.1 or SA27_RS22940 | -
LPLIPAL2G140: Lysophospholipase L2 (2-acylglycerophosphoglycerol, n-C14:0) | 2-Acyl-sn-glycero-3-phosphoglycerol (n-C14:0) + H2O → Glycerophosphoglycerol + H+ + tetradecanoate (n-C14:0) | cytosol | 3.1.1.5 | SA27_RS22940 or WP_000487685.1 | -
LPLIPAL2G141: Lysophospholipase L2 (2-acylglycerophosphoglycerol, n-C14:1) | 2-Acyl-sn-glycero-3-phosphoglycerol (n-C14:1) + H2O → Glycerophosphoglycerol + H+ + tetradecenoate (n-C14:1) | cytosol | 3.1.1.5 | SA27_RS22940 or WP_000487685.1 | -
LPLIPAL2G160: Lysophospholipase L2 (2-acylglycerophosphoglycerol, n-C16:0) | 2-Acyl-sn-glycero-3-phosphoglycerol (n-C16:0) + H2O → Glycerophosphoglycerol + H+ + Hexadecanoate (n-C16:0) | cytosol | 3.1.1.5 | WP_000487685.1 or SA27_RS22940 | -
LPLIPAL2G161: Lysophospholipase L2 (2-acylglycerophosphoglycerol, n-C16:1) | 2-Acyl-sn-glycero-3-phosphoglycerol (n-C16:1) + H2O → Glycerophosphoglycerol + H+ + Hexadecenoate (n-C16:1) | cytosol | 3.1.1.5 | WP_000487685.1 or SA27_RS22940 | -
LPLIPAL2G180: Lysophospholipase L2 (2-acylglycerophosphoglycerol, n-C18:0) | 2-Acyl-sn-glycero-3-phosphoglycerol (n-C18:0) + H2O → Glycerophosphoglycerol + H+ + octadecanoate (n-C18:0) | cytosol | 3.1.1.5 | SA27_RS22940 or WP_000487685.1 | -
LPLIPAL2G181: Lysophospholipase L2 (2-acylglycerophosphoglycerol, n-C18:1) | 2-Acyl-sn-glycero-3-phosphoglycerol (n-C18:1) + H2O → Glycerophosphoglycerol + H+ + octadecenoate (n-C18:1) | cytosol | 3.1.1.5 | SA27_RS22940 or WP_000487685.1 | -
SERPEAPH: Serine-phosphoethanolamine ethanolaminephosphohydrolase | H2O + Serine phosphoethanolamine ⇌ O-phosphonatoethanaminium(1-) + H+ + L-serine | cytosol | - | SA27_RS07715 | -
PETHCT: Phosphoethanolamine Cytidyltransferase | CTP + O-phosphonatoethanaminium(1-) + H+ → CDP-ethanolamine(1-) + Diphosphate | cytosol | 2.7.7.14 | SA27_RS09895 | -
AGLPET: Alkyl Acylglycerol Phosphoethanolamine Transferase | 1-alkyl 2-acylglycerol + CDP-ethanolamine(1-) + H+ → 1-alkyl 2-acylglycerol 3-phosphoethanolamine + CMP + H2O | cytosol | - | SA27_RS08110 or WP_000964138.1 | -
r0480: S-Adenosyl-L-Methionine:Ethanolamine-Phosphate N-Methyltransferase | S-Adenosyl-L-methionine + O-phosphonatoethanaminium(1-) ⇌ N-methylethanolaminium phosphate(1-) + S-Adenosyl-L-homocysteine + H+ | cytosol | 2.1.1.103 | WP_000138962.1 | -
MEAPCT: CTP:N-methylethanolamine-phosphate cytidylyltransferase | N-methylethanolaminium phosphate(1-) + CTP + H+ ⇌ CDP-N-methylethanolamine + Diphosphate | cytosol | - | SA27_RS17795 or WP_000741640.1 | -